Cysteine and methionine metabolism - Methylorubrum extorquens AM1
KEGG pathway mea00270
Organism: Methylorubrum extorquens AM1 (Prokaryotes > Bacteria > Alphaproteobacteria > Methylorubrum)
Projected from a reference pathway through KEGG orthologs, so not all of it need apply to this organism.
Class: Metabolism > Amino acid metabolism

Cysteine and methionine are sulfur-containing amino acids. Cysteine is synthesized from serine through different pathways in different organism groups. In bacteria and plants, cysteine is converted from serine (via acetylserine) by transfer of hydrogen sulfide. In animals, methionine-derived homocysteine is used as sulfur source and its condensation product with serine (cystathionine) is converted to cysteine. Cysteine is metabolized to pyruvate in multiple routes. Methionine is an essential amino acid, which animals cannot synthesize. In bacteria and plants, methionine is synthesized from aspartate. S-Adenosylmethionine (SAM), synthesized from methionine and ATP, is a methyl group donor in many important transfer reactions including DNA methylation for regulation of gene expression. SAM may also be used to regenerate methionine in the methionine salvage pathway.

Methionine biosynthesis, aspartate => homoserine => methionine (module M00017, complete in this genome)
1) L-Aspartate => 4-Phospho-L-aspartate. ATP + L-Aspartate <=> ADP + 4-Phospho-L-aspartate (R00480, EC 2.7.2.4). Catalysed by aspartate kinase: ask (Mex_1p0732).
2) 4-Phospho-L-aspartate => L-Aspartate 4-semialdehyde. L-Aspartate 4-semialdehyde + Orthophosphate + NADP+ <=> 4-Phospho-L-aspartate + NADPH + H+ (R02291, EC 1.2.1.11). Catalysed by aspartate-semialdehyde dehydrogenase: asdB (Mex_1p2896).
3) L-Aspartate 4-semialdehyde <=> L-Homoserine. L-Homoserine + NAD+ <=> L-Aspartate 4-semialdehyde + NADH + H+ (R01773, EC 1.1.1.3). Catalysed by homoserine dehydrogenase: hom (Mex_1p1941). Alternatively: L-Homoserine + NADP+ <=> L-Aspartate 4-semialdehyde + NADPH + H+ (R01775, EC 1.1.1.3). Catalysed by homoserine dehydrogenase: hom.
4) L-Homoserine <=> O-Succinyl-L-homoserine. Succinyl-CoA + L-Homoserine <=> CoA + O-Succinyl-L-homoserine (R01777, EC 2.3.1.46). Catalysed by homoserine O-acetyltransferase/O-succinyltransferase: metX (Mex_1p1689), Mex_1p3602, Mex_1p4456; homoserine O-succinyltransferase/O-acetyltransferase: Mex_1p5056.
5) O-Succinyl-L-homoserine => L-Cystathionine. O-Succinyl-L-homoserine + L-Cysteine <=> L-Cystathionine + Succinate (R03260, EC 2.5.1.48). Catalysed by cystathionine gamma-synthase: Mex_1p3060.
6) From the product of step 3: L-Homoserine => O-Phospho-L-homoserine. Reaction R01771. No gene is listed for this step.
7) O-Phospho-L-homoserine => L-Cystathionine. Reaction R13363. No gene is listed for this step.
8) L-Cystathionine => L-Homocysteine. L-Cystathionine + H2O <=> L-Homocysteine + Ammonia + Pyruvate (R01286, EC 4.4.1.13). Catalysed by cysteine-S-conjugate beta-lyase: metC (Mex_1p4647).
9) L-Homocysteine => L-Methionine. 5-Methyltetrahydrofolate + L-Homocysteine <=> Tetrahydrofolate + L-Methionine (R00946, EC 2.1.1.13). Catalysed by 5-methyltetrahydrofolate--homocysteine methyltransferase: metH (Mex_1p1494).

Cysteine biosynthesis, serine => cysteine (module M00021, complete in this genome)
1) L-Serine <=> O-Acetyl-L-serine. L-Serine + Acetyl-CoA <=> O-Acetyl-L-serine + CoA (R00586, EC 2.3.1.30). Catalysed by serine O-acetyltransferase: cysE (Mex_1p0953), cysE (Mex_1p2100).
2) O-Acetyl-L-serine + Hydrogen sulfide => L-Cysteine. O-Acetyl-L-serine + Hydrogen sulfide <=> L-Cysteine + Acetate (R00897, EC 2.5.1.47). Catalysed by cysteine synthase: cysK (Mex_1p0751), cysK (Mex_1p1278).

Methionine degradation (module M00035, partly present)
1) L-Methionine => S-Adenosyl-L-methionine. Orthophosphate + Diphosphate + S-Adenosyl-L-methionine <=> ATP + L-Methionine + H2O (R00177, EC 2.5.1.6). Catalysed by S-adenosylmethionine synthetase: metK (Mex_1p3521).
2) S-Adenosyl-L-methionine => S-Adenosyl-L-homocysteine. S-Adenosyl-L-methionine + DNA cytosine <=> S-Adenosyl-L-homocysteine + 5-Methylcytosine in DNA (R04858, EC 2.1.1.37). Catalysed by DNA (cytosine-5)-methyltransferase 1: Mex_1p3973, Mex_2p0039, Mex_2p0576, Mex_2p0767, Mex_2p0771, Mex_2p0980.
3) S-Adenosyl-L-homocysteine => L-Homocysteine. S-Adenosyl-L-homocysteine + H2O <=> Adenosine + L-Homocysteine (R00192, EC 3.13.2.1). Catalysed by adenosylhomocysteinase: ahcY (Mex_1p4876).
4) L-Serine + L-Homocysteine => L-Cystathionine. Reaction R01290. No gene is listed for this step.

Further reactions
* 5'-Methylthioadenosine => S-Methyl-5-thio-D-ribose 1-phosphate. 5'-Methylthioadenosine + Orthophosphate <=> Adenine + S-Methyl-5-thio-D-ribose 1-phosphate (R01402, EC 2.4.2.28). Catalysed by 5'-methylthioadenosine phosphorylase: Mex_1p2512; purine-nucleoside/S-methyl-5'-thioadenosine phosphorylase / adenosine deaminase: Mex_1p3089.
* S-Methyl-5-thio-D-ribose 1-phosphate <=> S-Methyl-5-thio-D-ribulose 1-phosphate (R04420, EC 5.3.1.23). Catalysed by methylthioribose-1-phosphate isomerase: Mex_1p0488.
* Methanethiol => L-Methionine. O-Acetyl-L-homoserine + Methanethiol <=> L-Methionine + Acetate (R00651, EC 2.5.1.49). Catalysed by O-acetylhomoserine (thiol)-lyase: metY (Mex_1p2508), metY (Mex_1p3362), metY (Mex_1p3547), metY (Mex_1p5055).
* S-Adenosyl-L-methionine => N-Acyl-L-homoserine lactone + 5'-Methylthioadenosine. Acyl-[acyl-carrier protein] + S-Adenosyl-L-methionine <=> Acyl-carrier protein + 5'-Methylthioadenosine + N-Acyl-L-homoserine lactone (R08940, EC 2.3.1.184). Catalysed by acyl homoserine lactone synthase: tslI (Mex_p10049).
* L-Homoserine => O-Acetyl-L-homoserine. Acetyl-CoA + L-Homoserine <=> CoA + O-Acetyl-L-homoserine (R01776, EC 2.3.1.31). Catalysed by homoserine O-acetyltransferase/O-succinyltransferase: metX, Mex_1p3602, Mex_1p4456; homoserine O-succinyltransferase/O-acetyltransferase: Mex_1p5056.
* O-Acetyl-L-homoserine => L-Homocysteine. O-Acetyl-L-homoserine + Hydrogen sulfide <=> L-Homocysteine + Acetate (R01287, EC 2.5.1.49). Catalysed by O-acetylhomoserine (thiol)-lyase: metY.
* O-Acetyl-L-homoserine => L-Homocysteine. O-Acetyl-L-homoserine + Thiosulfate + Thioredoxin + H+ <=> L-Homocysteine + Sulfite + Thioredoxin disulfide + Acetate (R02026). Catalysed by cystathionine gamma-synthase: Mex_1p3060; O-acetylhomoserine (thiol)-lyase: metY.
* O-Acetyl-L-homoserine => L-Cystathionine. O-Acetyl-L-homoserine + L-Cysteine <=> L-Cystathionine + Acetate (R03217, EC 2.5.1.48). Catalysed by cystathionine gamma-synthase: Mex_1p3060.
* O-Succinyl-L-homoserine => 2-Oxobutanoate. O-Succinyl-L-homoserine + H2O <=> 2-Oxobutanoate + Succinate + Ammonia (R00999, EC 2.5.1.48). Catalysed by cystathionine gamma-synthase: Mex_1p3060.
* 2-Oxobutanoate <=> (S)-2-Aminobutanoate. (S)-2-Aminobutanoate + 2-Oxoglutarate <=> 2-Oxobutanoate + L-Glutamate (R10991, EC 2.6.1.42). Catalysed by branched-chain amino acid aminotransferase: Mex_1p2707, Mex_1p4282, Mex_1p5053.
* (S)-2-Aminobutanoate => gamma-L-Glutamyl-L-2-aminobutyrate. ATP + L-Glutamate + (S)-2-Aminobutanoate <=> ADP + Orthophosphate + gamma-L-Glutamyl-L-2-aminobutyrate (R10993, EC 6.3.2.2). Catalysed by glutamate---cysteine ligase: gshA (Mex_1p0671).
* O-Succinyl-L-homoserine => L-Homocysteine. O-Succinyl-L-homoserine + Hydrogen sulfide <=> L-Homocysteine + Succinate (R01288, EC 2.5.1.48). Catalysed by cystathionine gamma-synthase: Mex_1p3060.
* L-Cysteine <=> Pyruvate. L-Cysteine + H2O <=> Hydrogen sulfide + Pyruvate + Ammonia (R00782, EC 4.4.1.13). Catalysed by cysteine-S-conjugate beta-lyase: metC.
* 3-Sulfino-L-alanine => 3-Sulfinylpyruvate. 3-Sulfino-L-alanine + 2-Oxoglutarate <=> 3-Sulfinylpyruvate + L-Glutamate (R02619, EC 2.6.1.1). Catalysed by aspartate aminotransferase: aatA (Mex_1p2053).
* Mercaptopyruvate => Pyruvate. Mercaptopyruvate + Thioredoxin <=> Hydrogen sulfide + Pyruvate + Thioredoxin disulfide (R03105, EC 2.8.1.2). Catalysed by thiosulfate/3-mercaptopyruvate sulfurtransferase: sseA (Mex_1p2537).
* L-Cysteine <=> Mercaptopyruvate. L-Cysteine + 2-Oxoglutarate <=> Mercaptopyruvate + Glutamate (R00896, EC 2.6.1.1). Catalysed by aspartate aminotransferase: aatA.
* L-Cysteate <=> 3-Sulfopyruvate. L-Cysteate + 2-Oxoglutarate <=> 3-Sulfopyruvate + L-Glutamate (R02433, EC 2.6.1.1). Catalysed by aspartate aminotransferase: aatA.
* L-Cysteate => HSO3- + Pyruvate. L-Cysteate + H2O <=> Pyruvate + HSO3- + Ammonia (R07634, EC 4.4.1.25). Catalysed by L-cysteate sulfo-lyase: dcyD (Mex_1p2360).
* L-Cystine => Thiocysteine. L-Cystine + H2O <=> Pyruvate + Ammonia + Thiocysteine (R02408, EC 4.4.1.13). Catalysed by cysteine-S-conjugate beta-lyase: metC.
* L-Serine => Dehydroalanine. L-Serine <=> Dehydroalanine + H2O (R00590, EC 4.3.1.17). Catalysed by L-serine dehydratase: sdaB (Mex_1p4112).
* O-Phospho-L-serine <=> 3-Phosphonooxypyruvate. O-Phospho-L-serine + 2-Oxoglutarate <=> 3-Phosphonooxypyruvate + L-Glutamate (R04173, EC 2.6.1.52). Catalysed by phosphoserine aminotransferase: serC (Mex_1p0485).
* 3-Phosphonooxypyruvate <=> 3-Phospho-D-glycerate. 3-Phospho-D-glycerate + NAD+ <=> 3-Phosphonooxypyruvate + NADH + H+ (R01513, EC 1.1.1.95). Catalysed by D-3-phosphoglycerate dehydrogenase / 2-oxoglutarate reductase: serA (Mex_1p0105), serA (Mex_1p0486).
* O-Phospho-L-serine => L-Cysteine. O-Phospho-L-serine + Hydrogen sulfide <=> L-Cysteine + Orthophosphate (R07274, EC 2.5.1.47). Catalysed by cysteine synthase: cysK.
* L-Methionine S-oxide => L-Methionine. L-Methionine + Thioredoxin disulfide + H2O <=> L-Methionine S-oxide + Thioredoxin (R02025, EC 1.8.4.14). Catalysed by L-methionine (R)-S-oxide reductase: Mex_1p3886.
* (2R)-3-Sulfolactate <=> 3-Sulfopyruvate. (2R)-3-Sulfolactate + NAD+ <=> 3-Sulfopyruvate + NADH + H+ (R07136, EC 1.1.1.37). Catalysed by malate dehydrogenase: mdh (Mex_1p1537).
* D-Cysteate + H2O <=> Pyruvate + HSO3- + Ammonia (R13759). Catalysed by L-cysteate sulfo-lyase: dcyD.

Compounds on the reference map, across all species
S-Adenosyl-L-methionine; S-Adenosyl-L-homocysteine; Pyruvate; L-Alanine; L-Aspartate; Glutathione; Sulfate; L-Serine; L-Methionine; Sulfite; L-Cysteine; 2-Oxobutanoate; L-Homocysteine; 5'-Methylthioadenosine; 3-Phospho-D-glycerate; L-Homoserine; Hydrogen sulfide; Methanethiol; L-Aspartate 4-semialdehyde; L-Cystine; L-Cysteate; 3-Sulfino-L-alanine; D-Cysteine; Mercaptopyruvate; O-Acetyl-L-serine; O-Phospho-L-serine; O-Acetyl-L-homoserine; O-Phospho-L-homoserine; O-Succinyl-L-homoserine; S-Adenosylmethioninamine; 4-Methylthio-2-oxobutanoic acid; 1-Aminocyclopropane-1-carboxylate; L-Homocystine; Thiocysteine; Dehydroalanine; L-Cystathionine; (S)-2-Aminobutanoate; L-Methionine S-oxide; 4-Phospho-L-aspartate; 5-Methylthio-D-ribose; N-Formylmethionine; 3-Phosphonooxypyruvate; S-Inosyl-L-homocysteine; S-Ribosyl-L-homocysteine; S-Methyl-5-thio-D-ribose 1-phosphate; S-Methyl-5-thio-D-ribulose 1-phosphate; Nicotianamine; Aminoacyl-L-methionine; S-Glutathionyl-L-cysteine; 3-Sulfinylpyruvate; 3-Sulfopyruvate; 3-Mercaptolactate; S-Sulfo-L-cysteine; Ethylene; 3-(Methylthio)propanoate; Sulfur dioxide; 1-Deoxy-D-xylulose 5-phosphate; HSO3-; (S)-3-Sulfolactate; (2R)-3-Sulfolactate; 1,2-Dihydroxy-5-(methylthio)pent-1-en-3-one; 2,3-Diketo-5-methylthiopentyl-1-phosphate; 2-Hydroxy-3-keto-5-methylthiopentenyl-1-phosphate; N-Acyl-L-homoserine lactone; 5'-S-Methyl-5'-thioinosine; gamma-L-Glutamyl-L-2-aminobutyrate; Ophthalmate; S-Methyl-1-thio-D-xylulose 5-phosphate

Modules complete in this genome
* Cysteine biosynthesis, serine => cysteine (M00021)
* Methionine biosynthesis, aspartate => homoserine => methionine (M00017)

Related pathways
* Glycolysis / Gluconeogenesis; Alanine, aspartate and glutamate metabolism; Glycine, serine and threonine metabolism; Valine, leucine and isoleucine biosynthesis; Taurine and hypotaurine metabolism; Glutathione metabolism; Pyruvate metabolism; Propanoate metabolism; Pantothenate and CoA biosynthesis; Terpenoid backbone biosynthesis; Sulfur metabolism
